AGORA 1.03 Parabacteroides merdae ATCC 43184: Pyrimidine synthesis
Organism: Parabacteroides merdae ATCC 43184
15 reactions and 16 genes.

- 2 ATP + L-glutamine + H2O + Bicarbonate -> 2 ADP + Carbamoyl phosphate + L-glutamate(1-) + 2 H+ + phosphate in the cytosol. Carbamoyl-Phosphate Synthase (Glutamine-Hydrolysing) (EC 6.3.5.5), encoded by (411477.4.peg.2183 and 411477.4.peg.2184) or 411477.4.peg.50.
- L-aspartate(1-) + Carbamoyl phosphate -> N-Carbamoyl-L-aspartate + H+ + phosphate in the cytosol. aspartate carbamoyltransferase (EC 2.1.3.2), encoded by 411477.4.peg.2173.
- (S)-dihydroorotate + H2O <-> N-Carbamoyl-L-aspartate + H+ in the cytosol. Dihydroorotase (EC 3.5.2.3), encoded by 411477.4.peg.768.
- ATP + L-glutamine + H2O + UTP -> ADP + CTP + L-glutamate(1-) + 2 H+ + phosphate in the cytosol. CTP Synthase (Glutamine) (EC 6.3.4.2), encoded by 411477.4.peg.3300.
- (S)-dihydroorotate + Ubiquinone-8 -> Orotate + Ubiquinol-8 in the cytosol. dihydoorotic acid dehydrogenase (quinone8), encoded by 411477.4.peg.1895 and 411477.4.peg.1896.
- Orotate + 5-Phospho-alpha-D-ribose 1-diphosphate -> Orotidine 5-phosphate + Diphosphate in the cytosol. Orotidine-5-phosphate pyrophosphate phosphoribosyltransferase, encoded by 411477.4.peg.1638.
- H+ + Orotidine 5-phosphate -> CO2 + UMP in the cytosol. Orotidine-5-Phosphate Decarboxylase (EC 4.1.1.23), encoded by 411477.4.peg.1070.
- (S)-dihydroorotate + Menaquinone 8 -> Menaquinol 8 + Orotate in the cytosol. dihydroorotic acid (menaquinone-8), encoded by 411477.4.peg.1895 and 411477.4.peg.1896.
- (S)-dihydroorotate + Fumarate -> Orotate + Succinate in the cytosol. Fumarate dependent DHORD (EC 1.3.98.1), no gene assigned.
- (S)-dihydroorotate + O2 -> Hydrogen peroxide + Orotate in the cytosol. (S)-Dihydroorotateoxygen oxidoreductase (EC 1.3.99.11), encoded by 411477.4.peg.1895 and 411477.4.peg.1896.
- ATP + Uridine -> ADP + H+ + UMP in the cytosol. Uridine Kinase (ATP:Uridine) (EC 2.7.1.213, 2.7.1.48), encoded by 411477.4.peg.224.
- GTP + Uridine -> GDP + H+ + UMP in the cytosol. uridine kinase (GTP:Uridine) (EC 2.7.1.48), encoded by 411477.4.peg.224.
- ITP(3-) + Uridine -> H+ + IDP(3-) + UMP in the cytosol. Urik3 (EC 2.7.1.48), encoded by 411477.4.peg.224.
- dTTP + Uridine -> dTDP + H+ + UMP in the cytosol. uridine kinase (dTTP:Uridine), no gene assigned.
- alpha-D-Ribose 5-phosphate + uracil <-> H2O + Pseudouridine 5-phosphate in the cytosol. yUMP synthetase, encoded by (411477.4.peg.1361 and 411477.4.peg.3490 and 411477.4.peg.5) or (411477.4.peg.3231 and 411477.4.peg.619).